One subsystem of SRR9220474.asm1 (Gibbons-Lab/2021_microbiome_course_data), a genome-scale metabolic model of an organism or community that the file does not name: 3 reactions and 2 genes.
The model file names no subsystems; reactions are grouped by the subsystem or pathway that their identifiers have in BiGG, VMH, KEGG or MetaCyc, so a group may be only a fragment of its pathway.

1. Galactose-6-phosphate isomerase
   D-Galactose 6-phosphate <-> D-Tagatose 6-phosphate  (cytosol)

2. Galactose 1 phosphate uridylyltransferase, EC 2.7.7.10, 2.7.7.64
   Alpha-D-Galactose 1-phosphate + H+ + UTP <-> Diphosphate + UDPgalactose  (cytosol)
   Genes: k141_3_19

3. Raffinose galactohydrolase, EC 3.2.1.22
   H2O + Raffinose -> D-Galactose + Sucrose  (cytosol)
   Genes: k141_8_10

Subsystem: Galactose metabolism